Cardiolipin Biosynthesis CL(18:1(9Z)/22:5(4Z,7Z,10Z,13Z,16Z)/18:0/20:5(5Z,8Z,11Z,14Z,17Z)) (SMP0215963, PW217656)

Organism: Homo sapiens
Category: Metabolite Pathway / Metabolic

Description:
Cardiolipin (CL) is an important component of the inner mitochondrial membrane where it constitutes about 20% of the total lipid composition. It is essential for the optimal function of numerous enzymes that are involved in mitochondrial energy metabolism (Wikipedia). Cardiolipin biosynthesis occurs mainly in the mitochondria, but there also exists an alternative synthesis route for CDP-diacylglycerol that takes place in the endoplasmic reticulum. This second route may supplement this pathway. All membrane-localized enzymes are coloured dark green in the image. First, dihydroxyacetone phosphate (or glycerone phosphate) from glycolysis is used by the cytosolic enzyme glycerol-3-phosphate dehydrogenase [NAD(+)] to synthesize sn-glycerol 3-phosphate. Second, the mitochondrial outer membrane enzyme glycerol-3-phosphate acyltransferase esterifies an acyl-group to the sn-1 position of sn-glycerol 3-phosphate to form 1-acyl-sn-glycerol 3-phosphate (lysophosphatidic acid or LPA). Third, the enzyme 1-acyl-sn-glycerol-3-phosphate acyltransferase converts LPA into phosphatidic acid (PA or 1,2-diacyl-sn-glycerol 3-phosphate) by esterifying an acyl-group to the sn-2 position of the glycerol backbone. PA is then transferred to the inner mitochondrial membrane to continue cardiolipin synthesis. Fourth, magnesium-dependent phosphatidate cytidylyltransferase catalyzes the conversion of PA into CDP-diacylglycerol. Fifth, CDP-diacylglycerol--glycerol-3-phosphate 3-phosphatidyltransferase synthesizes phosphatidylglycerophosphate (PGP). Sixth, phosphatidylglycerophosphatase and protein-tyrosine phosphatase dephosphorylates PGP to form phosphatidylglycerol (PG). Last, cardiolipin synthase catalyzes the synthesis of cardiolipin by transferring a phosphatidyl group from a second CDP-diacylglycerol to PG. It requires a divalent metal cation cofactor.

Proteins:
Glycerol-3-phosphate dehydrogenase [NAD(+)], cytoplasmic (GPD1, P21695); 1-Acyl-sn-glycerol-3-phosphate acyltransferase epsilon (AGPAT5, Q9NUQ2); Phosphatidate cytidylyltransferase 2 (CDS2, O95674); CDP-diacylglycerol--glycerol-3-phosphate 3-phosphatidyltransferase, mitochondrial (PGS1, Q32NB8); Phosphatidylglycerophosphatase and protein-tyrosine phosphatase 1 (PTPMT1, Q8WUK0); Cardiolipin synthase (CRLS1, Q9UJA2); Glycerol-3-phosphate acyltransferase

Genes in the diagram:
GPAM

Metabolites:
CDP-DG(18:0/20:5(5Z,8Z,11Z,14Z,17Z)); CDP-DG(18:1(9Z)/22:5(4Z,7Z,10Z,13Z,16Z)); Coenzyme A; Cytidine monophosphate; Cytidine triphosphate; Dihydroxyacetone phosphate; Glycerol 3-phosphate; Hydrogen Ion; LysoPA(18:1(9Z)/0:0); NAD; NADH; Oleoyl-CoA; Osbondoyl-CoA; PA(18:1(9Z)/22:5(4Z,7Z,10Z,13Z,16Z)); PG(16:0/16:0); PGP(18:1(9Z)/22:5(4Z,7Z,10Z,13Z,16Z)); Phosphate; Pyrophosphate; Water

Reactions among these elements:
1. Dihydroxyacetone phosphate + NADH => Glycerol 3-phosphate + NAD; enzyme: Glycerol-3-phosphate dehydrogenase [NAD(+)], cytoplasmic (GPD1)
2. Oleoyl-CoA + Glycerol 3-phosphate => Coenzyme A + LysoPA(18:1(9Z)/0:0); enzyme: Glycerol-3-phosphate acyltransferase (GPAM), glycerol-3-phosphate acyltransferase
3. LysoPA(18:1(9Z)/0:0) + Osbondoyl-CoA => PA(18:1(9Z)/22:5(4Z,7Z,10Z,13Z,16Z)) + Coenzyme A; enzyme: 1-Acyl-sn-glycerol-3-phosphate acyltransferase epsilon (AGPAT5)
4. Cytidine triphosphate + PA(18:1(9Z)/22:5(4Z,7Z,10Z,13Z,16Z)) => Pyrophosphate + CDP-DG(18:1(9Z)/22:5(4Z,7Z,10Z,13Z,16Z)); enzyme: Phosphatidate cytidylyltransferase 2 (CDS2)
5. CDP-DG(18:1(9Z)/22:5(4Z,7Z,10Z,13Z,16Z)) + Glycerol 3-phosphate => PGP(18:1(9Z)/22:5(4Z,7Z,10Z,13Z,16Z)) + Cytidine monophosphate; enzyme: CDP-diacylglycerol--glycerol-3-phosphate 3-phosphatidyltransferase, mitochondrial (PGS1)

References:
PMID 16678169, PMID 21173190, PMID 22409430, PMID 16460752, PMID 24549054, PMID 7772607, PMID 14702039, PMID 17974005